Transport, periplasmatic in Escherichia coli 96 0109 (part 5 of 6)
Subsystem of AGORA2 Escherichia coli 96 0109, a genome-scale metabolic model of Escherichia coli 96 0109, version 2.01. It holds 1138 reactions.

- D-Mannitol [periplasm] + Phosphoenolpyruvate [cytosol] -> D-Mannitol 1-phosphate [cytosol] + Pyruvate [cytosol]. mannitol transport via PEP:Pyr PTS, periplasmatic, no gene assigned.
- 3-(n-Morpholino)Propanesulfonic Acid [extracellular space] <-> 3-(n-Morpholino)Propanesulfonic Acid [periplasm]. 3-(n-Morpholino)Propanesulfonic Acid diffusion extracellular to periplasm, no gene assigned.
- ATP [cytosol] + Water [cytosol] + 3-(n-Morpholino)Propanesulfonic Acid [periplasm] -> ADP [cytosol] + proton [cytosol] + 3-(n-Morpholino)Propanesulfonic Acid [cytosol] + hydrogenphosphate [cytosol]. MOPS transport via ABC system, periplasmatic, no gene assigned.
- Menaquinone 7 [cytosol] -> Menaquinone 7 [periplasm]. Menaquinone 7 secretion, periplasmatic, no gene assigned.
- Menaquinone 7 [extracellular space] <-> Menaquinone 7 [periplasm]. Menaquinone 7 diffusion extracellular to periplasm, no gene assigned.
- Morphine 3-Glucuronide [extracellular space] <-> Morphine 3-Glucuronide [periplasm]. Morphine 3-Glucuronide diffusion extracellular to periplasm, no gene assigned.
- proton [periplasm] + Morphine 3-Glucuronide [periplasm] -> proton [cytosol] + Morphine 3-Glucuronide [cytosol]. Glucuronate transport in via proton symport Morphine 3-Glucuronide, periplasmatic, no gene assigned.
- Morphine 6-Glucuronide [extracellular space] <-> Morphine 6-Glucuronide [periplasm]. Morphine 6-Glucuronide diffusion extracellular to periplasm, no gene assigned.
- proton [periplasm] + Morphine 6-Glucuronide [periplasm] -> proton [cytosol] + Morphine 6-Glucuronide [cytosol]. Glucuronate transport in via proton symport Morphine 6-Glucuronide, periplasmatic, no gene assigned.
- Morphine [cytosol] -> Morphine [periplasm]. beta-glucuronidase reaction product export Morphine, periplasmatic, no gene assigned.
- Morphine [extracellular space] <-> Morphine [periplasm]. Morphine diffusion extracellular to periplasm, no gene assigned.
- methanesulfonate [extracellular space] <-> methanesulfonate [periplasm]. methanesulfonate diffusion extracellular to periplasm, no gene assigned.
- ATP [cytosol] + Water [cytosol] + methanesulfonate [periplasm] -> ADP [cytosol] + proton [cytosol] + methanesulfonate [cytosol] + hydrogenphosphate [cytosol]. methanesulfonate transport via ABC system (periplasm), periplasmatic, no gene assigned.
- 5-Methyltetrahydrofolate [cytosol] -> 5-Methyltetrahydrofolate [periplasm]. Transport of Thf, Extracellular , periplasmatic, no gene assigned.
- Metronidazole Beta-D-Glucuronide [extracellular space] <-> Metronidazole Beta-D-Glucuronide [periplasm]. Metronidazole Beta-D-Glucuronide diffusion extracellular to periplasm, no gene assigned.
- proton [periplasm] + Metronidazole Beta-D-Glucuronide [periplasm] -> proton [cytosol] + Metronidazole Beta-D-Glucuronide [cytosol]. Glucuronate transport in via proton symport Metronidazole Beta-D-Glucuronide, periplasmatic, no gene assigned.
- Metronidazole [cytosol] -> Metronidazole [periplasm]. beta-glucuronidase reaction product export Metronidazole, periplasmatic, no gene assigned.
- Metronidazole [extracellular space] <-> Metronidazole [periplasm]. Metronidazole diffusion extracellular to periplasm, no gene assigned.
- Sodium [extracellular space] <-> Sodium [periplasm]. Sodium diffusion extracellular to periplasm, no gene assigned.
- proton [cytosol] + Nicotinate [cytosol] <-> proton [periplasm] + Nicotinate [periplasm]. Nicotinic acid transport by proton symport reversible, periplasmatic, no gene assigned.
- Nicotinate [extracellular space] <-> Nicotinate [periplasm]. Nicotinate diffusion extracellular to periplasm, no gene assigned.
- proton [periplasm] + Sodium [cytosol] <-> proton [cytosol] + Sodium [periplasm]. Sodium Proton Antiporter (H:Na Is 1:1), periplasmatic, no gene assigned.
- proton [cytosol] + Nicotinamide [cytosol] <-> proton [periplasm] + Nicotinamide [periplasm]. Nicotinamide transport by proton symport reversible, periplasmatic, no gene assigned.
- Nicotinamide [extracellular space] <-> Nicotinamide [periplasm]. Nicotinamide diffusion extracellular to periplasm, no gene assigned.
- Nitrosochloramphenicol [extracellular space] <-> Nitrosochloramphenicol [periplasm]. Nitrosochloramphenicol diffusion extracellular to periplasm, no gene assigned.
- Ammonium [periplasm] <-> Ammonium [cytosol]. Transport of Ammonium ion, periplasmatic, no gene assigned.
- Ammonium [extracellular space] <-> Ammonium [periplasm]. Ammonium diffusion extracellular to periplasm, no gene assigned.
- NMN [extracellular space] <-> NMN [periplasm]. NMN diffusion extracellular to periplasm, no gene assigned.
- NMN [periplasm] -> NMN [cytosol]. NMN permease, periplasmatic, no gene assigned.
- Nitrite [extracellular space] <-> Nitrite [periplasm]. Nitrite diffusion extracellular to periplasm, no gene assigned.
- proton [periplasm] + Nitrite [periplasm] -> proton [cytosol] + Nitrite [cytosol]. nitrite transport in via proton symport, irreversible, periplasmatic, no gene assigned.
- Nitrite [cytosol] + Nitrate [periplasm] -> Nitrite [periplasm] + Nitrate [cytosol]. nitrate transport in via nitrite antiport, periplasmatic, no gene assigned.
- Nitrate [extracellular space] <-> Nitrate [periplasm]. Nitrate diffusion extracellular to periplasm, no gene assigned.
- ATP [cytosol] + Water [cytosol] + Nitrate [periplasm] -> ADP [cytosol] + proton [cytosol] + Nitrate [cytosol] + hydrogenphosphate [cytosol]. nitrate transport via ABC system, periplasmatic (EC 3.6.3.26), no gene assigned.
- proton [periplasm] + Nitrate [periplasm] -> proton [cytosol] + Nitrate [cytosol]. nitrate transport in via proton symport, periplasmatic, no gene assigned.
- Nisoldipine (M5) Glucuronide [extracellular space] <-> Nisoldipine (M5) Glucuronide [periplasm]. Nisoldipine (M5) Glucuronide diffusion extracellular to periplasm, no gene assigned.
- proton [periplasm] + Nisoldipine (M5) Glucuronide [periplasm] -> proton [cytosol] + Nisoldipine (M5) Glucuronide [cytosol]. Glucuronate transport in via proton symport Nisoldipine (M5) Glucuronide, periplasmatic, no gene assigned.
- Nisoldipine (M5) [cytosol] -> Nisoldipine (M5) [periplasm]. beta-glucuronidase reaction product export Nisoldipine (M5), periplasmatic, no gene assigned.
- Nisoldipine (M5) [extracellular space] <-> Nisoldipine (M5) [periplasm]. Nisoldipine (M5) diffusion extracellular to periplasm, no gene assigned.
- Norverapamil Glucuronide [extracellular space] <-> Norverapamil Glucuronide [periplasm]. Norverapamil Glucuronide diffusion extracellular to periplasm, no gene assigned.
- proton [periplasm] + Norverapamil Glucuronide [periplasm] -> proton [cytosol] + Norverapamil Glucuronide [cytosol]. Glucuronate transport in via proton symport Norverapamil Glucuronide, periplasmatic, no gene assigned.
- Norverapamil [extracellular space] <-> Norverapamil [periplasm]. Norverapamil diffusion extracellular to periplasm, no gene assigned.
- Nitrazepam, Benzalin, Neozepam [extracellular space] <-> Nitrazepam, Benzalin, Neozepam [periplasm]. Nitrazepam, Benzalin, Neozepam diffusion extracellular to periplasm, no gene assigned.
- N-Hydroxylated Phenacetin Glucuronide [extracellular space] <-> N-Hydroxylated Phenacetin Glucuronide [periplasm]. N-Hydroxylated Phenacetin Glucuronide diffusion extracellular to periplasm, no gene assigned.
- N-Hydroxylated Phenacetin Glucuronide [periplasm] + proton [periplasm] -> N-Hydroxylated Phenacetin Glucuronide [cytosol] + proton [cytosol]. Glucuronate transport in via proton symport N-Hydroxylated Phenacetin Glucuronide, periplasmatic, no gene assigned.
- N-Hydroxylated Phenacetin [cytosol] -> N-Hydroxylated Phenacetin [periplasm]. beta-glucuronidase reaction product export N-Hydroxylated Phenacetin, periplasmatic, no gene assigned.
- N-Hydroxylated Phenacetin [extracellular space] <-> N-Hydroxylated Phenacetin [periplasm]. N-Hydroxylated Phenacetin diffusion extracellular to periplasm, no gene assigned.
- O2 [periplasm] -> O2 [cytosol]. O2 transport in via diffusion, periplasmatic, no gene assigned.
- O2 [extracellular space] <-> O2 [periplasm]. O2 diffusion extracellular to periplasm, no gene assigned.
- octadecanoate (n-C18:0) [extracellular space] <-> octadecanoate (n-C18:0) [periplasm]. octadecanoate (n-C18:0) diffusion extracellular to periplasm, no gene assigned.
- proton [periplasm] + octadecanoate (n-C18:0) [periplasm] -> proton [cytosol] + octadecanoate (n-C18:0) [cytosol]. Octadecanoate transport via proton symport, periplasmatic, no gene assigned.
- O-Desmethylepigalantamine Glucuronide [extracellular space] <-> O-Desmethylepigalantamine Glucuronide [periplasm]. O-Desmethylepigalantamine Glucuronide diffusion extracellular to periplasm, no gene assigned.
- proton [periplasm] + O-Desmethylepigalantamine Glucuronide [periplasm] -> proton [cytosol] + O-Desmethylepigalantamine Glucuronide [cytosol]. Glucuronate transport in via proton symport O-Desmethylepigalantamine Glucuronide, periplasmatic, no gene assigned.
- O-Desmethylepigalantamine [cytosol] -> O-Desmethylepigalantamine [periplasm]. beta-glucuronidase reaction product export O-Desmethylepigalantamine, periplasmatic, no gene assigned.
- O-Desmethylepigalantamine [extracellular space] <-> O-Desmethylepigalantamine [periplasm]. O-Desmethylepigalantamine diffusion extracellular to periplasm, no gene assigned.
- O-Desmethylgalantamine Glucuronide [extracellular space] <-> O-Desmethylgalantamine Glucuronide [periplasm]. O-Desmethylgalantamine Glucuronide diffusion extracellular to periplasm, no gene assigned.
- proton [periplasm] + O-Desmethylgalantamine Glucuronide [periplasm] -> proton [cytosol] + O-Desmethylgalantamine Glucuronide [cytosol]. Glucuronate transport in via proton symport O-Desmethylgalantamine Glucuronide, periplasmatic, no gene assigned.
- O-Desmethylgalantamine [cytosol] -> O-Desmethylgalantamine [periplasm]. beta-glucuronidase reaction product export O-Desmethylgalantamine, periplasmatic, no gene assigned.
- O-Desmethylgalantamine [extracellular space] <-> O-Desmethylgalantamine [periplasm]. O-Desmethylgalantamine diffusion extracellular to periplasm, no gene assigned.
- Etravarine Monohydroxylated Glucuronide (M7) [extracellular space] <-> Etravarine Monohydroxylated Glucuronide (M7) [periplasm]. Etravarine Monohydroxylated Glucuronide (M7) diffusion extracellular to periplasm, no gene assigned.
- proton [periplasm] + Etravarine Monohydroxylated Glucuronide (M7) [periplasm] -> proton [cytosol] + Etravarine Monohydroxylated Glucuronide (M7) [cytosol]. Glucuronate transport in via proton symport Etravarine Monohydroxylated Glucuronide (M7), periplasmatic, no gene assigned.
- Etravarine Monohydroxylated (M1, M2, M3) [cytosol] -> Etravarine Monohydroxylated (M1, M2, M3) [periplasm]. beta-glucuronidase reaction product export Etravarine Monohydroxylated (M1  M2  M3), periplasmatic, no gene assigned.
- Etravarine Monohydroxylated (M1, M2, M3) [extracellular space] <-> Etravarine Monohydroxylated (M1, M2, M3) [periplasm]. Etravarine Monohydroxylated (M1, M2, M3) diffusion extracellular to periplasm, no gene assigned.
- Phenobarbital O-Glucuronide [extracellular space] <-> Phenobarbital O-Glucuronide [periplasm]. Phenobarbital O-Glucuronide diffusion extracellular to periplasm, no gene assigned.
- proton [periplasm] + Phenobarbital O-Glucuronide [periplasm] -> proton [cytosol] + Phenobarbital O-Glucuronide [cytosol]. Glucuronate transport in via proton symport Phenobarbital O-Glucuronide, periplasmatic, no gene assigned.
- P-Hydroxyphenobarbital [cytosol] -> P-Hydroxyphenobarbital [periplasm]. beta-glucuronidase reaction product export P-Hydroxyphenobarbital, periplasmatic, no gene assigned.
- P-Hydroxyphenobarbital [extracellular space] <-> P-Hydroxyphenobarbital [periplasm]. P-Hydroxyphenobarbital diffusion extracellular to periplasm, no gene assigned.
- oxalate(2-) [cytosol] -> oxalate(2-) [periplasm]. Oxalate secretion by diffusion, periplasmatic, no gene assigned.
- oxalate(2-) [extracellular space] <-> oxalate(2-) [periplasm]. oxalate(2-) diffusion extracellular to periplasm, no gene assigned.
- phenylacetate [extracellular space] <-> phenylacetate [periplasm]. phenylacetate diffusion extracellular to periplasm, no gene assigned.
- proton [periplasm] + phenylacetate [periplasm] <-> proton [cytosol] + phenylacetate [cytosol]. phenylacetate transport in via proton symporter, periplasmatic, no gene assigned.
- Lead [extracellular space] <-> Lead [periplasm]. Lead diffusion extracellular to periplasm, no gene assigned.
- ATP [cytosol] + Water [cytosol] + Lead [cytosol] -> ADP [cytosol] + proton [cytosol] + Lead [periplasm] + hydrogenphosphate [cytosol]. Lead (Pb+2) ABC transporter, periplasmatic, no gene assigned.
- p-Cresol [extracellular space] <-> p-Cresol [periplasm]. p-Cresol diffusion extracellular to periplasm, no gene assigned.
- proton [periplasm] + p-Cresol [periplasm] <-> proton [cytosol] + p-Cresol [cytosol]. p-cresol transport via proton symport, periplasmatic, no gene assigned.
- Protoheme [extracellular space] <-> Protoheme [periplasm]. Protoheme diffusion extracellular to periplasm, no gene assigned.
- ATP [cytosol] + Water [cytosol] + Protoheme [periplasm] -> ADP [cytosol] + proton [cytosol] + Protoheme [cytosol] + hydrogenphosphate [cytosol]. Heme transport via ABC system, periplasmatic, no gene assigned.
- L-phenylalanine [extracellular space] <-> L-phenylalanine [periplasm]. L-phenylalanine diffusion extracellular to periplasm, no gene assigned.
- proton [periplasm] + L-phenylalanine [periplasm] -> proton [cytosol] + L-phenylalanine [cytosol]. L-phenylalanine transport via proton symport, periplasmatic, no gene assigned.
- L-phenylalanine [periplasm] <-> L-phenylalanine [cytosol]. Transport of L-Phenylalanine  via Diffusion, periplasmatic, no gene assigned.
- 3-(3-Hydroxyphenyl)Propionate Glucuronide [extracellular space] <-> 3-(3-Hydroxyphenyl)Propionate Glucuronide [periplasm]. 3-(3-Hydroxyphenyl)Propionate Glucuronide diffusion extracellular to periplasm, no gene assigned.
- proton [periplasm] + 3-(3-Hydroxyphenyl)Propionate Glucuronide [periplasm] -> proton [cytosol] + 3-(3-Hydroxyphenyl)Propionate Glucuronide [cytosol]. Glucuronate transport in via proton symport 3-(3-Hydroxyphenyl)Propionate Glucuronide, periplasmatic, no gene assigned.
- p-hydroxyphenylpropionic acid [cytosol] -> p-hydroxyphenylpropionic acid [periplasm]. beta-glucuronidase reaction product export 3-(3-hydroxyphenyl)propionate, periplasmatic, no gene assigned.
- p-hydroxyphenylpropionic acid [extracellular space] <-> p-hydroxyphenylpropionic acid [periplasm]. p-hydroxyphenylpropionic acid diffusion extracellular to periplasm, no gene assigned.
- Phenacetin Glucuronide [extracellular space] <-> Phenacetin Glucuronide [periplasm]. Phenacetin Glucuronide diffusion extracellular to periplasm, no gene assigned.
- proton [periplasm] + Phenacetin Glucuronide [periplasm] -> proton [cytosol] + Phenacetin Glucuronide [cytosol]. Glucuronate transport in via proton symport Phenacetin Glucuronide, periplasmatic, no gene assigned.
- Pimelate [extracellular space] <-> Pimelate [periplasm]. Pimelate diffusion extracellular to periplasm, no gene assigned.
- Pimelate [periplasm] <-> Pimelate [cytosol]. pimelate transport via diffusion, reversible, periplasmatic, no gene assigned.
- ATP [cytosol] + Water [cytosol] + hydrogenphosphate [periplasm] -> ADP [cytosol] + proton [cytosol] + 2 hydrogenphosphate [cytosol]. phosphate transport via ABC system, periplasmatic, no gene assigned.
- proton [periplasm] + hydrogenphosphate [periplasm] -> proton [cytosol] + hydrogenphosphate [cytosol]. PIt6b irreversible, periplasmatic, no gene assigned.
- 3 Sodium [periplasm] + hydrogenphosphate [periplasm] -> 3 Sodium [cytosol] + hydrogenphosphate [cytosol]. PIt7ir, periplasmatic, no gene assigned.
- hydrogenphosphate [extracellular space] <-> hydrogenphosphate [periplasm]. hydrogenphosphate diffusion extracellular to periplasm, no gene assigned.
- (R)-Pantothenate [extracellular space] <-> (R)-Pantothenate [periplasm]. (R)-Pantothenate diffusion extracellular to periplasm, no gene assigned.
- Sodium [periplasm] + (R)-Pantothenate [periplasm] -> Sodium [cytosol] + (R)-Pantothenate [cytosol]. Pantothenate sodium symporter, periplasmatic, no gene assigned.
- proton [cytosol] + Propionate [cytosol] <-> proton [periplasm] + Propionate [periplasm]. Propionate transport via proton symport reversible, periplasmatic, no gene assigned.
- Propionate [extracellular space] <-> Propionate [periplasm]. propionate diffusion extracellular to periplasm, no gene assigned.
- Diphosphate [cytosol] -> Diphosphate [periplasm]. Diphosphate exporter, periplasmatic, no gene assigned.
- Diphosphate [extracellular space] <-> Diphosphate [periplasm]. Diphosphate diffusion extracellular to periplasm, no gene assigned.
- Phenylpropanoate [extracellular space] <-> Phenylpropanoate [periplasm]. Phenylpropanoate diffusion extracellular to periplasm, no gene assigned.
- proton [periplasm] + Phenylpropanoate [periplasm] <-> proton [cytosol] + Phenylpropanoate [cytosol]. 3-phenylpropionate transport via proton symport, reversible, periplasmatic, no gene assigned.
- Probenecid Acyl Beta-D-Glucuronide [extracellular space] <-> Probenecid Acyl Beta-D-Glucuronide [periplasm]. Probenecid Acyl Beta-D-Glucuronide diffusion extracellular to periplasm, no gene assigned.
- proton [periplasm] + Probenecid Acyl Beta-D-Glucuronide [periplasm] -> proton [cytosol] + Probenecid Acyl Beta-D-Glucuronide [cytosol]. Glucuronate transport in via proton symport Probenecid Acyl Beta-D-Glucuronide, periplasmatic, no gene assigned.
- Probenecid [cytosol] -> Probenecid [periplasm]. beta-glucuronidase reaction product export Probenecid, periplasmatic, no gene assigned.
- Probenecid [extracellular space] <-> Probenecid [periplasm]. Probenecid diffusion extracellular to periplasm, no gene assigned.
- Prontosil Glucuronide [extracellular space] <-> Prontosil Glucuronide [periplasm]. Prontosil Glucuronide diffusion extracellular to periplasm, no gene assigned.
- proton [periplasm] + Prontosil Glucuronide [periplasm] -> proton [cytosol] + Prontosil Glucuronide [cytosol]. Glucuronate transport in via proton symport Prontosil Glucuronide, periplasmatic, no gene assigned.
- Prontosil [cytosol] -> Prontosil [periplasm]. beta-glucuronidase reaction product export Prontosil, periplasmatic, no gene assigned.
- Prontosil [extracellular space] <-> Prontosil [periplasm]. Prontosil diffusion extracellular to periplasm, no gene assigned.
- Propranolol Glucuronide [extracellular space] <-> Propranolol Glucuronide [periplasm]. Propranolol Glucuronide diffusion extracellular to periplasm, no gene assigned.
- proton [periplasm] + Propranolol Glucuronide [periplasm] -> proton [cytosol] + Propranolol Glucuronide [cytosol]. Glucuronate transport in via proton symport Propranolol Glucuronide, periplasmatic, no gene assigned.
- Propranolol [cytosol] -> Propranolol [periplasm]. beta-glucuronidase reaction product export Propranolol, periplasmatic, no gene assigned.
- Propranolol [extracellular space] <-> Propranolol [periplasm]. Propranolol diffusion extracellular to periplasm, no gene assigned.
- L-proline [extracellular space] <-> L-proline [periplasm]. L-proline diffusion extracellular to periplasm, no gene assigned.
- L-proline [periplasm] <-> L-proline [cytosol]. Transport of Proline via Pat4, periplasmatic, no gene assigned.
- ATP [cytosol] + Water [cytosol] + L-proline [periplasm] -> ADP [cytosol] + proton [cytosol] + hydrogenphosphate [cytosol] + L-proline [cytosol]. L-proline transport via ABC system, periplasmatic, no gene assigned.
- proton [periplasm] + L-proline [periplasm] -> proton [cytosol] + L-proline [cytosol]. L proline transport in via proton symport, periplasmatic, no gene assigned.
- Sodium [periplasm] + L-proline [periplasm] -> Sodium [cytosol] + L-proline [cytosol]. Na+/Proline-L Symporter, periplasmatic, no gene assigned.
- Paroxetine Mii Glucuronide [extracellular space] <-> Paroxetine Mii Glucuronide [periplasm]. Paroxetine Mii Glucuronide diffusion extracellular to periplasm, no gene assigned.
- proton [periplasm] + Paroxetine Mii Glucuronide [periplasm] -> proton [cytosol] + Paroxetine Mii Glucuronide [cytosol]. Glucuronate transport in via proton symport Paroxetine Mii Glucuronide, periplasmatic, no gene assigned.
- Paroxetine Mii [cytosol] -> Paroxetine Mii [periplasm]. beta-glucuronidase reaction product export Paroxetine Mii, periplasmatic, no gene assigned.
- Paroxetine Mii [extracellular space] <-> Paroxetine Mii [periplasm]. Paroxetine Mii diffusion extracellular to periplasm, no gene assigned.
- Paroxetine Mi Glucuronide [extracellular space] <-> Paroxetine Mi Glucuronide [periplasm]. Paroxetine Mi Glucuronide diffusion extracellular to periplasm, no gene assigned.
- proton [periplasm] + Paroxetine Mi Glucuronide [periplasm] -> proton [cytosol] + Paroxetine Mi Glucuronide [cytosol]. Glucuronate transport in via proton symport Paroxetine Mi Glucuronide, periplasmatic, no gene assigned.
- Paroxetine Mi [cytosol] -> Paroxetine Mi [periplasm]. beta-glucuronidase reaction product export Paroxetine Mi, periplasmatic, no gene assigned.
- Paroxetine Mi [extracellular space] <-> Paroxetine Mi [periplasm]. Paroxetine Mi diffusion extracellular to periplasm, no gene assigned.
- pitavastatin-glucuronide [extracellular space] <-> pitavastatin-glucuronide [periplasm]. pitavastatin-glucuronide diffusion extracellular to periplasm, no gene assigned.
- proton [periplasm] + pitavastatin-glucuronide [periplasm] -> proton [cytosol] + pitavastatin-glucuronide [cytosol]. Glucuronate transport in via proton symport pitavastatin-glucuronide, periplasmatic, no gene assigned.
- pitavastatin [cytosol] -> pitavastatin [periplasm]. beta-glucuronidase reaction product export pitavastatin, periplasmatic, no gene assigned.
- pitavastatin [extracellular space] <-> pitavastatin [periplasm]. pitavastatin diffusion extracellular to periplasm, no gene assigned.
- pravastatin glucuronide [extracellular space] <-> pravastatin glucuronide [periplasm]. pravastatin glucuronide diffusion extracellular to periplasm, no gene assigned.
- proton [periplasm] + pravastatin glucuronide [periplasm] -> proton [cytosol] + pravastatin glucuronide [cytosol]. Glucuronate transport in via proton symport pravastatin glucuronide, periplasmatic, no gene assigned.
- pravastatin [cytosol] -> pravastatin [periplasm]. beta-glucuronidase reaction product export pravastatin, periplasmatic, no gene assigned.
- pravastatin [extracellular space] <-> pravastatin [periplasm]. pravastatin diffusion extracellular to periplasm, no gene assigned.
- Pyridoxamine [extracellular space] <-> Pyridoxamine [periplasm]. Pyridoxamine diffusion extracellular to periplasm, no gene assigned.
- ATP [cytosol] + Water [cytosol] + Pyridoxamine [periplasm] -> ADP [cytosol] + proton [cytosol] + hydrogenphosphate [cytosol] + Pyridoxamine [cytosol]. Pyridoxamine transport via ECF transporter, periplasmatic, no gene assigned.
- Pyridoxine [extracellular space] <-> Pyridoxine [periplasm]. Pyridoxine diffusion extracellular to periplasm, no gene assigned.
- ATP [cytosol] + Water [cytosol] + Pyridoxine [periplasm] -> ADP [cytosol] + proton [cytosol] + hydrogenphosphate [cytosol] + Pyridoxine [cytosol]. Pyridoxine transport via ECF transporter, periplasmatic, no gene assigned.
- Pyridoxal [extracellular space] <-> Pyridoxal [periplasm]. Pyridoxal diffusion extracellular to periplasm, no gene assigned.
- ATP [cytosol] + Water [cytosol] + Pyridoxal [periplasm] -> ADP [cytosol] + proton [cytosol] + hydrogenphosphate [cytosol] + Pyridoxal [cytosol]. Pyridoxal transport via ECF transporter, periplasmatic, no gene assigned.
- Lactam N-Glucuronide Of R406 [extracellular space] <-> Lactam N-Glucuronide Of R406 [periplasm]. Lactam N-Glucuronide Of R406 diffusion extracellular to periplasm, no gene assigned.
- proton [periplasm] + Lactam N-Glucuronide Of R406 [periplasm] -> proton [cytosol] + Lactam N-Glucuronide Of R406 [cytosol]. Glucuronate transport in via proton symport Lactam N-Glucuronide Of R406, periplasmatic, no gene assigned.
- R406 [cytosol] -> R406 [periplasm]. beta-glucuronidase reaction product export R406, periplasmatic, no gene assigned.
- R406 [extracellular space] <-> R406 [periplasm]. R406 diffusion extracellular to periplasm, no gene assigned.
- Glucuronide R529 [extracellular space] <-> Glucuronide R529 [periplasm]. Glucuronide R529 diffusion extracellular to periplasm, no gene assigned.
- proton [periplasm] + Glucuronide R529 [periplasm] -> proton [cytosol] + Glucuronide R529 [cytosol]. Glucuronate transport in via proton symport Glucuronide R529, periplasmatic, no gene assigned.
- R529 [cytosol] -> R529 [periplasm]. beta-glucuronidase reaction product export R529, periplasmatic, no gene assigned.
- R529 [extracellular space] <-> R529 [periplasm]. R529 diffusion extracellular to periplasm, no gene assigned.
- R788 (Fostamatinib) [extracellular space] <-> R788 (Fostamatinib) [periplasm]. R788 (Fostamatinib) diffusion extracellular to periplasm, no gene assigned.
- regorafenib-N-ß-glucuronide [extracellular space] <-> regorafenib-N-ß-glucuronide [periplasm]. regorafenib-N-?î?Ö-glucuronide diffusion extracellular to periplasm, no gene assigned.
- proton [periplasm] + regorafenib-N-ß-glucuronide [periplasm] -> proton [cytosol] + regorafenib-N-ß-glucuronide [cytosol]. Glucuronate transport in via proton symport regorafenib-glucuronide, periplasmatic, no gene assigned.
- Regorafenib [cytosol] -> Regorafenib [periplasm]. beta-glucuronidase reaction product export regorafenib, periplasmatic, no gene assigned.
- Regorafenib [extracellular space] <-> Regorafenib [periplasm]. Regorafenib diffusion extracellular to periplasm, no gene assigned.
- Repaglinide Acyl-Beta-D-Glucuronide [extracellular space] <-> Repaglinide Acyl-Beta-D-Glucuronide [periplasm]. Repaglinide Acyl-Beta-D-Glucuronide diffusion extracellular to periplasm, no gene assigned.
- proton [periplasm] + Repaglinide Acyl-Beta-D-Glucuronide [periplasm] -> proton [cytosol] + Repaglinide Acyl-Beta-D-Glucuronide [cytosol]. Glucuronate transport in via proton symport Repaglinide Acyl-Beta-D-Glucuronide, periplasmatic, no gene assigned.
- Repaglinide [cytosol] -> Repaglinide [periplasm]. beta-glucuronidase reaction product export Repaglinide, periplasmatic, no gene assigned.
- Repaglinide [extracellular space] <-> Repaglinide [periplasm]. Repaglinide diffusion extracellular to periplasm, no gene assigned.
- Riboflavin [extracellular space] <-> Riboflavin [periplasm]. Riboflavin diffusion extracellular to periplasm, no gene assigned.
- proton [periplasm] + Riboflavin [periplasm] <-> proton [cytosol] + Riboflavin [cytosol]. riboflavin transport in via proton symport reversible, periplasmatic, no gene assigned.
- D-ribose [extracellular space] <-> D-ribose [periplasm]. D-ribose diffusion extracellular to periplasm, no gene assigned.
- ATP [cytosol] + Water [cytosol] + D-ribose [periplasm] -> ADP [cytosol] + proton [cytosol] + hydrogenphosphate [cytosol] + D-ribose [cytosol]. D-ribose transport via ABC system, periplasmatic (EC 3.6.3.17), no gene assigned.
- ATP [cytosol] + Water [cytosol] + D-ribose [cytosol] -> ADP [cytosol] + proton [cytosol] + hydrogenphosphate [cytosol] + D-ribose [periplasm]. D-ribose transport out via ABC system, periplasmatic, no gene assigned.
- SKF 104557 Carbamyl Glucuronide [extracellular space] <-> SKF 104557 Carbamyl Glucuronide [periplasm]. SKF 104557 Carbamyl Glucuronide diffusion extracellular to periplasm, no gene assigned.
- proton [periplasm] + SKF 104557 Carbamyl Glucuronide [periplasm] -> proton [cytosol] + SKF 104557 Carbamyl Glucuronide [cytosol]. Glucuronate transport in via proton symport SKF 104557 Carbamyl Glucuronide, periplasmatic, no gene assigned.
- SKF 104557 (N-Despropyl Ropinirole) [cytosol] -> SKF 104557 (N-Despropyl Ropinirole) [periplasm]. beta-glucuronidase reaction product export SKF 104557  (N-Despropyl Ropinirole), periplasmatic, no gene assigned.
- SKF 104557 (N-Despropyl Ropinirole) [extracellular space] <-> SKF 104557 (N-Despropyl Ropinirole) [periplasm]. SKF 104557  (N-Despropyl Ropinirole) diffusion extracellular to periplasm, no gene assigned.
- SKF 96990 Glucuronide [extracellular space] <-> SKF 96990 Glucuronide [periplasm]. SKF 96990 Glucuronide diffusion extracellular to periplasm, no gene assigned.
- proton [periplasm] + SKF 96990 Glucuronide [periplasm] -> proton [cytosol] + SKF 96990 Glucuronide [cytosol]. Glucuronate transport in via proton symport SKF 96990 Glucuronide, periplasmatic, no gene assigned.
- SKF 96990 [cytosol] -> SKF 96990 [periplasm]. beta-glucuronidase reaction product export SKF 96990, periplasmatic, no gene assigned.
- SKF 96990 [extracellular space] <-> SKF 96990 [periplasm]. SKF 96990 diffusion extracellular to periplasm, no gene assigned.
- SKF 89124 Glucuronide [extracellular space] <-> SKF 89124 Glucuronide [periplasm]. SKF 89124 Glucuronide diffusion extracellular to periplasm, no gene assigned.
- proton [periplasm] + SKF 89124 Glucuronide [periplasm] -> proton [cytosol] + SKF 89124 Glucuronide [cytosol]. Glucuronate transport in via proton symport SKF 89124 Glucuronide, periplasmatic, no gene assigned.
- Hydroxy Ropinirole [cytosol] -> Hydroxy Ropinirole [periplasm]. beta-glucuronidase reaction product export Hydroxy Ropinirole, periplasmatic, no gene assigned.
- Hydroxy Ropinirole [extracellular space] <-> Hydroxy Ropinirole [periplasm]. Hydroxy Ropinirole diffusion extracellular to periplasm, no gene assigned.
- rosuvastatin-glucuronide [extracellular space] <-> rosuvastatin-glucuronide [periplasm]. rosuvastatin-glucuronide diffusion extracellular to periplasm, no gene assigned.
- proton [periplasm] + rosuvastatin-glucuronide [periplasm] -> proton [cytosol] + rosuvastatin-glucuronide [cytosol]. Glucuronate transport in via proton symport rosuvastatin-glucuronide, periplasmatic, no gene assigned.
- rosuvastatin [cytosol] -> rosuvastatin [periplasm]. beta-glucuronidase reaction product export rosuvastatin, periplasmatic, no gene assigned.
- rosuvastatin [extracellular space] <-> rosuvastatin [periplasm]. rosuvastatin diffusion extracellular to periplasm, no gene assigned.
- R-6-Hydroxywarfarin Glucuronate [extracellular space] <-> R-6-Hydroxywarfarin Glucuronate [periplasm]. R-6-Hydroxywarfarin Glucuronate diffusion extracellular to periplasm, no gene assigned.
- R-6-Hydroxywarfarin Glucuronate [periplasm] + proton [periplasm] -> R-6-Hydroxywarfarin Glucuronate [cytosol] + proton [cytosol]. Glucuronate transport in via proton symport R-6-Hydroxywarfarin Glucuronate, periplasmatic, no gene assigned.
- R-6-Hydroxywarfarin [cytosol] -> R-6-Hydroxywarfarin [periplasm]. beta-glucuronidase reaction product export R-6-Hydroxywarfarin, periplasmatic, no gene assigned.
- R-6-Hydroxywarfarin [extracellular space] <-> R-6-Hydroxywarfarin [periplasm]. R-6-Hydroxywarfarin diffusion extracellular to periplasm, no gene assigned.
- R-7-Hydroxy Warfarin Glucuronate [extracellular space] <-> R-7-Hydroxy Warfarin Glucuronate [periplasm]. R-7-Hydroxy Warfarin Glucuronate diffusion extracellular to periplasm, no gene assigned.
- R-7-Hydroxy Warfarin Glucuronate [periplasm] + proton [periplasm] -> R-7-Hydroxy Warfarin Glucuronate [cytosol] + proton [cytosol]. Glucuronate transport in via proton symport R-7-Hydroxy Warfarin Glucuronate, periplasmatic, no gene assigned.
- R-7-Hydroxywarfarin [cytosol] -> R-7-Hydroxywarfarin [periplasm]. beta-glucuronidase reaction product export R-7-Hydroxywarfarin, periplasmatic, no gene assigned.
- R-7-Hydroxywarfarin [extracellular space] <-> R-7-Hydroxywarfarin [periplasm]. R-7-Hydroxywarfarin diffusion extracellular to periplasm, no gene assigned.
- R-8-Hydroxywarfarin Glucuronate [extracellular space] <-> R-8-Hydroxywarfarin Glucuronate [periplasm]. R-8-Hydroxywarfarin Glucuronate diffusion extracellular to periplasm, no gene assigned.
- R-8-Hydroxywarfarin Glucuronate [periplasm] + proton [periplasm] -> R-8-Hydroxywarfarin Glucuronate [cytosol] + proton [cytosol]. Glucuronate transport in via proton symport R-8-Hydroxywarfarin Glucuronate, periplasmatic, no gene assigned.
- R-8-Hydroxywarfarin [cytosol] -> R-8-Hydroxywarfarin [periplasm]. beta-glucuronidase reaction product export R-8-Hydroxywarfarin, periplasmatic, no gene assigned.
- R-8-Hydroxywarfarin [extracellular space] <-> R-8-Hydroxywarfarin [periplasm]. R-8-Hydroxywarfarin diffusion extracellular to periplasm, no gene assigned.
- Salicin [extracellular space] <-> Salicin [periplasm]. Salicin diffusion extracellular to periplasm, no gene assigned.
- Phosphoenolpyruvate [cytosol] + Salicin [periplasm] -> Pyruvate [cytosol] + Salicin 6-phosphate [cytosol]. salicin transport via PEP:Pyr PTS, periplasmatic, no gene assigned.
- D-glucitol [extracellular space] <-> D-glucitol [periplasm]. D-glucitol diffusion extracellular to periplasm, no gene assigned.
- Phosphoenolpyruvate [cytosol] + D-glucitol [periplasm] -> Pyruvate [cytosol] + D-Sorbitol 6-phosphate [cytosol]. D sorbitol transport via PEPPyr PTS, periplasmatic, no gene assigned.
- Sb-611855 (Intermediate Of M3) [cytosol] -> Sb-611855 (Intermediate Of M3) [periplasm]. beta-glucuronidase reaction product export Sb-611855 (Intermediate Of M3), periplasmatic, no gene assigned.
- Sb-611855 (Intermediate Of M3) [extracellular space] <-> Sb-611855 (Intermediate Of M3) [periplasm]. Sb-611855 (Intermediate Of M3) diffusion extracellular to periplasm, no gene assigned.
- Sb_Y (Intermediate Of M4) [cytosol] -> Sb_Y (Intermediate Of M4) [periplasm]. beta-glucuronidase reaction product export Sb_Y (Intermediate Of M4), periplasmatic, no gene assigned.
- Sb_Y (Intermediate Of M4) [extracellular space] <-> Sb_Y (Intermediate Of M4) [periplasm]. Sb_Y (Intermediate Of M4) diffusion extracellular to periplasm, no gene assigned.
- SCH 488128 [extracellular space] <-> SCH 488128 [periplasm]. SCH 488128 diffusion extracellular to periplasm, no gene assigned.
- proton [periplasm] + SCH 488128 [periplasm] -> proton [cytosol] + SCH 488128 [cytosol]. Glucuronate transport in via proton symport SCH 488128, periplasmatic, no gene assigned.